1297617.0 (lanl/friendlyNets): Lysine biosynthesis
Organism: Intestinimonas butyriciproducens
14 reactions and 12 genes.
The model file names no subsystems; reactions are grouped by the subsystem or pathway that their identifiers have in BiGG, VMH, KEGG or MetaCyc, so a group may be only a fragment of its pathway.

1. N-Succinyl-LL-2,6-diaminoheptanedioate amidohydrolase, EC 3.5.1.18
   N-Succinyl-L-2,6-diaminopimelate + H2O <-> Succinate + LL-2,6-Diaminopimelate  (cytosol)
   Genes: SRB521_RS12840 [WP_116722157.1]

2. LL-2,6-Diaminoheptanedioate 2-epimerase, EC 5.1.1.7
   LL-2,6-Diaminopimelate <-> meso-2,6-Diaminopimelate  (cytosol)
   Genes: dapF [WP_058117581.1]

3. UDP-N-acetylmuramoyl-L-alanyl-D-glutamate:(L)-meso-2,6-diaminoheptanedioate gamma-ligase (ADP-forming), EC 6.3.2.13
   UDP-N-acetylmuramoyl-L-alanyl-D-glutamate + ATP + meso-2,6-Diaminopimelate -> ADP + Phosphate + H+ + UDP-N-acetylmuramoyl-L-alanyl-D-gamma-glutamyl-meso-2-6-diaminopimelate  (cytosol)
   Genes: SRB521_RS10805 [WP_116721836.1] or argB [WP_083631006.1]

4. UDP-N-acetylmuramoyl-L-alanyl-D-glutamyl-meso-2,6-diaminoheptanedioate:D-alanyl-D-alanine ligase(ADP-forming), EC 6.3.2.10, 6.3.2.15
   ATP + Ala-Ala + UDP-N-acetylmuramoyl-L-alanyl-D-gamma-glutamyl-meso-2-6-diaminopimelate -> ADP + Phosphate + H+ + UDP-N-acetylmuramoyl-L-alanyl-D-glutamyl-6-carboxy-L-lysyl-D-alanyl- D-alanine  (cytosol)
   Genes: SRB521_RS07330 [WP_075704003.1]

5. meso-2,6-diaminoheptanedioate carboxy-lyase (L-lysine-forming), EC 4.1.1.20
   H+ + meso-2,6-Diaminopimelate -> CO2 + L-Lysine  (cytosol)
   Genes: SRB521_RS12205 [WP_033118762.1] or lysA [WP_058116892.1]

6. LL-2,6-diaminoheptanedioate:2-oxoglutarate aminotransferase, EC 2.6.1.83
   2-Oxoglutarate + LL-2,6-Diaminopimelate -> tetrahydrodipicolinate + H2O + L-Glutamate + H+  (cytosol)
   Genes: SRB521_RS09430 [WP_116721741.1]

7. Acetyl-L,L-diaminopimelate aminotransferase, EC 2.6.1.-
   L-2-Acetamido-6-oxopimelate + L-Glutamate -> N-acetyl-LL-2,6-diaminopimelate + 2-Oxoglutarate  (cytosol)

8. N6-Acetyl-LL-2,6-diaminoheptanedioate amidohydrolase, EC 3.5.1.47
   H2O + N-acetyl-LL-2,6-diaminopimelate -> Acetate + LL-2,6-Diaminopimelate  (cytosol)

9. 2,3,4,5-Tetrahydrodipicolinate:NADP+ oxidoreductase, EC 1.3.1.26
   NADP + tetrahydrodipicolinate <-> NADPH + H+ + Dihydrodipicolinate  (cytosol)
   Genes: dapB [WP_033116666.1]

10. 2,3,4,5-tetrahydrodipicolinate:NADP+ 4-oxidoreductase
   H2O + NADP + tetrahydrodipicolinate <-> NADPH + H+ + (2S,4S)-4-Hydroxy-2,3,4,5-tetrahydrodipicolinate  (cytosol)
   Genes: dapB [WP_033116666.1]

11. L-aspartate-4-semialdehyde hydro-lyase [adding pyruvate and cyclizing; (2S,4S)-4-hydroxy-2,3,4,5-tetrahydrodipicolinate-forming], EC 4.3.3.7
   Pyruvate + L-Aspartate4-semialdehyde <-> (2S,4S)-4-Hydroxy-2,3,4,5-tetrahydrodipicolinate + H2O + H+  (cytosol)
   Genes: dapA [WP_081959958.1] or SRB521_RS01795 [WP_033118825.1] or dapA [WP_075703880.1] or SRB521_RS15580 [WP_075704811.1]

12. 2,3,4,5-tetrahydrodipicolinate:NAD+ 4-oxidoreductase, EC 1.17.1.8
   H2O + NAD + tetrahydrodipicolinate <-> NADH + H+ + (2S,4S)-4-Hydroxy-2,3,4,5-tetrahydrodipicolinate  (cytosol)
   Genes: dapB [WP_033116666.1]

13. Acetyl-CoA:L-2,3,4,5-tetrahydrodipicolinate N2-acetyltransferase, EC 2.3.1.89
   H2O + Acetyl-CoA + tetrahydrodipicolinate -> CoA + L-2-Acetamido-6-oxopimelate  (cytosol)

14. rxn03012, EC 3.5.99.-
   L-2-Amino-6-oxopimelate -> H2O + H+ + tetrahydrodipicolinate  (cytosol)